AGORA2 Salmonella enterica subsp enterica serovar Typhimurium str STm10: Transport, periplasmatic (part 1 of 2)
Organism: Salmonella enterica subsp enterica serovar Typhimurium str STm10
441 reactions.

reaction | equation | compartment | EC | gene rule | PMID
12PPD_Stex: (S)-propane-1,2-diol diffusion extracellular to periplasm | (S)-propane-1,2-diol [extracellular space] <=> (S)-propane-1,2-diol [periplasm] | several | - | - | -
12PPDtpp: S-Propane-1,2-diol facilitated transport, periplasmatic | (S)-propane-1,2-diol [periplasm] <=> (S)-propane-1,2-diol [cytosol] | several | - | - | -
15DAPtex: 1,5-Diaminopentane diffusion extracellular to periplasm | 1,5-Diaminopentane [extracellular space] <=> 1,5-Diaminopentane [periplasm] | several | - | - | -
CADVtpp: Lysine/Cadaverine antiporter, periplasmatic | 1,5-Diaminopentane [cytosol] + H+ [periplasm] + L-lysine [periplasm] <=> 1,5-Diaminopentane [periplasm] + H+ [cytosol] + L-lysine [cytosol] | several | - | - | -
LYSt2rpp: L-lysine reversible transport via proton symport, periplasmatic | H+ [periplasm] + L-lysine [periplasm] <=> H+ [cytosol] + L-lysine [cytosol] | several | - | - | -
LYSt3pp: L-lysine transport out via proton antiport (cytoplasm to extracellular), periplasmatic | H+ [periplasm] + L-lysine [cytosol] => H+ [cytosol] + L-lysine [periplasm] | several | - | - | -
LYS_Ltex: L-lysine diffusion extracellular to periplasm | L-lysine [extracellular space] <=> L-lysine [periplasm] | several | - | - | -
15DAPtpp: 1,5-Diaminopentane (cadaverine) export, periplasmatic | 1,5-Diaminopentane [cytosol] => 1,5-Diaminopentane [periplasm] | several | - | - | -
2DDGLCNtex: 2-Dehydro-3-deoxy-D-gluconate diffusion extracellular to periplasm | 2-Dehydro-3-deoxy-D-gluconate [extracellular space] <=> 2-Dehydro-3-deoxy-D-gluconate [periplasm] | several | - | - | -
DDGLCNt2rpp: 2-dehydro-3-deoxy-D-gluconate transport via proton symport, reversible, periplasmatic | 2-Dehydro-3-deoxy-D-gluconate [periplasm] + H+ [periplasm] <=> 2-Dehydro-3-deoxy-D-gluconate [cytosol] + H+ [cytosol] | several | - | - | -
2DMMQ8tex: 2-Demethylmenaquinone 8 diffusion extracellular to periplasm | 2-Demethylmenaquinone 8 [extracellular space] <=> 2-Demethylmenaquinone 8 [periplasm] | several | - | - | -
2DMMQ8abcpp: 2-Demethylmenaquinone 8 uptake via ABC transporter, periplasmatic | 2-Demethylmenaquinone 8 [periplasm] + ATP [cytosol] + H2O [cytosol] => 2-Demethylmenaquinone 8 [cytosol] + ADP [cytosol] + H+ [cytosol] + phosphate [cytosol] | several | - | - | -
34DHPHAtex: (3,4-dihydroxyphenyl)acetate diffusion extracellular to periplasm | (3,4-dihydroxyphenyl)acetate [extracellular space] <=> (3,4-dihydroxyphenyl)acetate [periplasm] | several | - | - | -
34DHPHAt2rpp: (3,4-dihydroxyphenyl)acetate transport in via proton symport reversible, periplasmatic | (3,4-dihydroxyphenyl)acetate [periplasm] + H+ [periplasm] <=> (3,4-dihydroxyphenyl)acetate [cytosol] + H+ [cytosol] | several | - | - | -
34DHPHEtex: L-dopa diffusion extracellular to periplasm | L-dopa [extracellular space] <=> L-dopa [periplasm] | several | - | - | -
DOPA34DHPHEtpp: L-Dopa/Dopamine antiport, periplasmatic | L-dopa [periplasm] + Dopamine [cytosol] <=> L-dopa [cytosol] + Dopamine [periplasm] | several | - | - | -
DOPAtex: Dopamine diffusion extracellular to periplasm | Dopamine [extracellular space] <=> Dopamine [periplasm] | several | - | - | -
3HPHACtex: 3-Hydroxyphenylacetate diffusion extracellular to periplasm | 3-Hydroxyphenylacetate [extracellular space] <=> 3-Hydroxyphenylacetate [periplasm] | several | - | - | -
33HPHACt2rpp: 3-Hydroxyphenylacetate transport in via proton symport reversible, periplasmatic | 3-Hydroxyphenylacetate [periplasm] + H+ [periplasm] <=> 3-Hydroxyphenylacetate [cytosol] + H+ [cytosol] | several | - | - | -
4ABUTtex: 4-Aminobutanoate diffusion extracellular to periplasm | 4-Aminobutanoate [extracellular space] <=> 4-Aminobutanoate [periplasm] | several | - | - | -
ABUTt2rpp: Transport of 4-Aminobutyrate  via Proton Symport, Reversible, periplasmatic | 4-Aminobutanoate [periplasm] + H+ [periplasm] <=> 4-Aminobutanoate [cytosol] + H+ [cytosol] | several | - | - | -
4HOXPACDtex: (4-hydroxyphenyl)acetaldehyde diffusion extracellular to periplasm | (4-hydroxyphenyl)acetaldehyde [extracellular space] <=> (4-hydroxyphenyl)acetaldehyde [periplasm] | several | - | - | -
4HOXPACDt2rpp: (4-hydroxyphenyl)acetaldehyde transport in via proton symport reversible, periplasmatic | (4-hydroxyphenyl)acetaldehyde [periplasm] + H+ [periplasm] <=> (4-hydroxyphenyl)acetaldehyde [cytosol] + H+ [cytosol] | several | - | - | -
5ASAtex: 5-aminosalicylic acid (Mesalamine) diffusion extracellular to periplasm | 5-Aminosalicylic Acid (Mesalamine) [extracellular space] <=> 5-Aminosalicylic Acid (Mesalamine) [periplasm] | several | - | - | -
5ASAppp: 5-aminosalicylic acid permease, periplasmatic | 5-Aminosalicylic Acid (Mesalamine) [periplasm] <=> 5-Aminosalicylic Acid (Mesalamine) [cytosol] | several | - | - | -
5FURAtex: 5-Fluorouracil diffusion extracellular to periplasm | 5-Fluorouracil [extracellular space] <=> 5-Fluorouracil [periplasm] | several | - | - | -
5FURAtpp: 5-Fluorouracil transport via Faciliated Diffusion, periplasmatic | 5-Fluorouracil [periplasm] <=> 5-Fluorouracil [cytosol] | several | - | - | -
7A_CZPtex: 7-Aminoclonazepam diffusion extracellular to periplasm | 7-Aminoclonazepam [extracellular space] <=> 7-Aminoclonazepam [periplasm] | several | - | - | -
AC5ASAppp: N-Acetyl-5-Aminosalicylic Acid permease, periplasmatic | N-Acetyl-5-Aminosalicylic Acid [cytosol] <=> N-Acetyl-5-Aminosalicylic Acid [periplasm] | several | - | - | -
AC5ASAtex: N-Acetyl-5-Aminosalicylic Acid diffusion extracellular to periplasm | N-Acetyl-5-Aminosalicylic Acid [extracellular space] <=> N-Acetyl-5-Aminosalicylic Acid [periplasm] | several | - | - | -
ACALDtex: acetaldehyde diffusion extracellular to periplasm | Acetaldehyde [extracellular space] <=> Acetaldehyde [periplasm] | several | - | - | -
ACALDtpp: Acetaldehyde Reversible Transport, periplasmatic | Acetaldehyde [periplasm] <=> Acetaldehyde [cytosol] | several | - | - | -
ACGAMtex: N-acetyl-D-glucosamine diffusion extracellular to periplasm | N-acetyl-D-glucosamine [extracellular space] <=> N-acetyl-D-glucosamine [periplasm] | several | - | - | -
ACGAMt2pp: N-acetylglucosamine transport via proton symport irreversible, periplasmatic | N-acetyl-D-glucosamine [periplasm] + H+ [periplasm] => N-acetyl-D-glucosamine [cytosol] + H+ [cytosol] | several | - | - | -
ACGAptspp: N-Acetyl-D-glucosamine transport via PEP:Pyr PTS, periplasmatic | N-acetyl-D-glucosamine [periplasm] + Phosphoenolpyruvate [cytosol] => N-acetyl-D-glucosamine 6-phosphate(2-) [cytosol] + Pyruvate [cytosol] | several | - | - | -
PYRt2rpp: Transport of Pyruvate Reversible via Proton Symport, periplasmatic | H+ [periplasm] + Pyruvate [periplasm] <=> H+ [cytosol] + Pyruvate [cytosol] | several | - | - | -
ACISNZDppp: N-Acetylisoniazid permease, periplasmatic | N-Acetylisoniazid [cytosol] <=> N-Acetylisoniazid [periplasm] | several | - | - | -
ACISNZDtex: N-Acetylisoniazid diffusion extracellular to periplasm | N-Acetylisoniazid [extracellular space] <=> N-Acetylisoniazid [periplasm] | several | - | - | -
ACNAMtex: N-acetylneuraminate diffusion extracellular to periplasm | N-acetylneuraminate [extracellular space] <=> N-acetylneuraminate [periplasm] | several | - | - | -
ACNAMabcpp: N-acetylneuraminic acid uptake via ABC transporter, periplasmatic | N-acetylneuraminate [periplasm] + ATP [cytosol] + H2O [cytosol] => N-acetylneuraminate [cytosol] + ADP [cytosol] + H+ [cytosol] + phosphate [cytosol] | several | - | - | -
ACtex: acetate diffusion extracellular to periplasm | Acetate [extracellular space] <=> Acetate [periplasm] | several | - | - | -
ACtrpp: acetate transporter, periplasmatic | Acetate [periplasm] <=> Acetate [cytosol] | several | - | - | -
ADEtex: Adenine diffusion extracellular to periplasm | Adenine [extracellular space] <=> Adenine [periplasm] | several | - | - | -
ADNtex: Adenosine diffusion extracellular to periplasm | Adenosine [extracellular space] <=> Adenosine [periplasm] | several | - | - | -
ADNCNT3tcpp: Adenosine Transport Cnt3, periplasmatic | Adenosine [periplasm] + H+ [periplasm] <=> Adenosine [cytosol] + H+ [cytosol] | several | - | - | -
ADOCBLtex: Adenosylcobalamin diffusion extracellular to periplasm | Adenosylcobalamin [extracellular space] <=> Adenosylcobalamin [periplasm] | several | - | - | -
ADOCBLabcpp: Adenosylcobalamin transport via ABC system, periplasmatic | Adenosylcobalamin [periplasm] + ATP [cytosol] + H2O [cytosol] => Adenosylcobalamin [cytosol] + ADP [cytosol] + H+ [cytosol] + phosphate [cytosol] | several | - | - | -
CBLTDepp: Release of B12 by SIMPle Diffusion, periplasmatic | Adenosylcobalamin [cytosol] => Adenosylcobalamin [periplasm] | several | - | - | -
AKGtex: 2-Oxoglutarate diffusion extracellular to periplasm | 2-Oxoglutarate [extracellular space] <=> 2-Oxoglutarate [periplasm] | several | - | - | -
AKGt2rpp: 2-oxoglutarate reversible transport via symport, periplasmatic | 2-Oxoglutarate [periplasm] + H+ [periplasm] <=> 2-Oxoglutarate [cytosol] + H+ [cytosol] | several | - | - | -
ALAASPtex: L-alanyl-L-aspartate diffusion extracellular to periplasm | L-alanyl-L-aspartate [extracellular space] <=> L-alanyl-L-aspartate [periplasm] | several | - | - | -
ALAASPabcpp: L-alanyl-L-aspartate transport via ABC system, periplasmatic | L-alanyl-L-aspartate [periplasm] + ATP [cytosol] + H2O [cytosol] => ADP [cytosol] + L-alanyl-L-aspartate [cytosol] + H+ [cytosol] + phosphate [cytosol] | several | - | - | -
ALAGLNtex: L-alanyl-L-glutamine diffusion extracellular to periplasm | L-alanyl-L-glutamine [extracellular space] <=> L-alanyl-L-glutamine [periplasm] | several | - | - | -
ALAGLNabcpp: L-alanyl-L-glutamine transport via ABC system, periplasmatic | L-alanyl-L-glutamine [periplasm] + ATP [cytosol] + H2O [cytosol] => ADP [cytosol] + L-alanyl-L-glutamine [cytosol] + H+ [cytosol] + phosphate [cytosol] | several | - | - | -
ALAGLUtex: L-alanyl-L-glutamate diffusion extracellular to periplasm | L-alanyl-L-glutamate [extracellular space] <=> L-alanyl-L-glutamate [periplasm] | several | - | - | -
ALAGLUabcpp: L-alanyl-L-glutamate transport via ABC system, periplasmatic | L-alanyl-L-glutamate [periplasm] + ATP [cytosol] + H2O [cytosol] => ADP [cytosol] + L-alanyl-L-glutamate [cytosol] + H+ [cytosol] + phosphate [cytosol] | several | - | - | -
ALAGLYtex: L-alanylglycine diffusion extracellular to periplasm | L-alanylglycine [extracellular space] <=> L-alanylglycine [periplasm] | several | - | - | -
ALAGLYabcpp: L-alanylglycine transport via ABC system, periplasmatic | L-alanylglycine [periplasm] + ATP [cytosol] + H2O [cytosol] => ADP [cytosol] + L-alanylglycine [cytosol] + H+ [cytosol] + phosphate [cytosol] | several | - | - | -
ALAHIStex: L-alanyl-L-histidine diffusion extracellular to periplasm | L-alanyl-L-histidine [extracellular space] <=> L-alanyl-L-histidine [periplasm] | several | - | - | -
ALAHISabcpp: L-alanyl-L-histidine transport via ABC system, periplasmatic | L-alanyl-L-histidine [periplasm] + ATP [cytosol] + H2O [cytosol] => ADP [cytosol] + L-alanyl-L-histidine [cytosol] + H+ [cytosol] + phosphate [cytosol] | several | - | - | -
ALALEUtex: L-alanyl-L-leucine diffusion extracellular to periplasm | L-alanyl-L-leucine [extracellular space] <=> L-alanyl-L-leucine [periplasm] | several | - | - | -
ALALEUabcpp: L-alanyl-L-leucine transport via ABC system, periplasmatic | L-alanyl-L-leucine [periplasm] + ATP [cytosol] + H2O [cytosol] => ADP [cytosol] + L-alanyl-L-leucine [cytosol] + H+ [cytosol] + phosphate [cytosol] | several | - | - | -
ALATHRtex: L-alanyl-L-threonine diffusion extracellular to periplasm | L-alanyl-L-threonine [extracellular space] <=> L-alanyl-L-threonine [periplasm] | several | - | - | -
ALATHRabcpp: L-alanyl-L-threonine transport via ABC system, periplasmatic | L-alanyl-L-threonine [periplasm] + ATP [cytosol] + H2O [cytosol] => ADP [cytosol] + L-alanyl-L-threonine [cytosol] + H+ [cytosol] + phosphate [cytosol] | several | - | - | -
ALA_Dtex: D-alanine diffusion extracellular to periplasm | D-alanine [extracellular space] <=> D-alanine [periplasm] | several | - | - | -
DALAt2rpp: D-Alanine Transport via Proton Symport, periplasmatic | D-alanine [periplasm] + H+ [periplasm] <=> D-alanine [cytosol] + H+ [cytosol] | several | - | - | -
ALA_Ltex: L-alanine diffusion extracellular to periplasm | L-alanine [extracellular space] <=> L-alanine [periplasm] | several | - | - | -
ALAPAT4tepp: Transport of Alanine via Pat4, periplasmatic | L-alanine [periplasm] <=> L-alanine [cytosol] | several | - | - | -
ALAt2pp: L-alanine transport in via proton symport, periplasmatic | L-alanine [periplasm] + H+ [periplasm] => L-alanine [cytosol] + H+ [cytosol] | several | - | - | -
ALLTNtex: Allantoin diffusion extracellular to periplasm | Allantoin [extracellular space] <=> Allantoin [periplasm] | several | - | - | -
ALLTNt2rpp: Allatoin transport in via proton symport, periplasmatic | Allantoin [periplasm] + H+ [periplasm] <=> Allantoin [cytosol] + H+ [cytosol] | several | - | - | -
ANZPtex: 7-Amino Nitrozepam diffusion extracellular to periplasm | 7-Amino Nitrozepam [extracellular space] <=> 7-Amino Nitrozepam [periplasm] | several | - | - | -
ARABTTRtex: Arabinotriose diffusion extracellular to periplasm | Arabinotriose [extracellular space] <=> Arabinotriose [periplasm] | several | - | - | -
ARAB_Ltex: L-arabinose diffusion extracellular to periplasm | L-arabinose [extracellular space] <=> L-arabinose [periplasm] | several | - | - | -
ARBabcpp: L-arabinose transport via ABC system, periplasmatic | L-arabinose [periplasm] + ATP [cytosol] + H2O [cytosol] => ADP [cytosol] + L-arabinose [cytosol] + H+ [cytosol] + phosphate [cytosol] | several | 3.6.3.17 | - | -
ARBTtex: Arbutin diffusion extracellular to periplasm | Arbutin [extracellular space] <=> Arbutin [periplasm] | several | - | - | -
ARBTptspp: arbutin transport via PEP:Pyr PTS, periplasmatic | Arbutin [periplasm] + Phosphoenolpyruvate [cytosol] => Arbutin 6-phosphate [cytosol] + Pyruvate [cytosol] | several | - | - | -
ARG_Ltex: L-arginine diffusion extracellular to periplasm | L-arginine [extracellular space] <=> L-arginine [periplasm] | several | - | - | -
r1667pp: Y+Lat2 Utilized Transport, periplasmatic | L-arginine [periplasm] + Ornithine [cytosol] <=> L-arginine [cytosol] + Ornithine [periplasm] | several | - | - | -
ORNabcpp: ornithine transport via ABC system, periplasmatic | ATP [cytosol] + H2O [cytosol] + Ornithine [periplasm] => ADP [cytosol] + H+ [cytosol] + Ornithine [cytosol] + phosphate [cytosol] | several | 3.6.3.21 | - | -
ORNt2rpp: orntithine reversible transport in via proton symport, periplasmatic | H+ [periplasm] + Ornithine [periplasm] <=> H+ [cytosol] + Ornithine [cytosol] | several | - | - | -
PTRCORNt7pp: putrescine/ornithine antiporter, periplasmatic | Ornithine [cytosol] + Putrescine [periplasm] <=> Ornithine [periplasm] + Putrescine [cytosol] | several | - | - | -
ORNtex: Ornithine diffusion extracellular to periplasm | Ornithine [extracellular space] <=> Ornithine [periplasm] | several | - | - | -
ASP_Ltex: L-aspartate diffusion extracellular to periplasm | L-aspartate [extracellular space] <=> L-aspartate [periplasm] | several | - | - | -
ASPabcpp: L-aspartate transport via ABC system, periplasmatic | L-aspartate [periplasm] + ATP [cytosol] + H2O [cytosol] => ADP [cytosol] + L-aspartate [cytosol] + H+ [cytosol] + phosphate [cytosol] | several | 3.6.3.21 | - | -
ASPt2_2ipp: Aspartate transport via proton symport (2 H) irreversible, periplasmatic | L-aspartate [periplasm] + 2 H+ [periplasm] => L-aspartate [cytosol] + 2 H+ [cytosol] | several | - | - | -
ASPt2_3pp: L-asparate transport via proton symport (3 H), periplasmatic | L-aspartate [periplasm] + 3 H+ [periplasm] => L-aspartate [cytosol] + 3 H+ [cytosol] | several | - | - | -
BHBtex: (R)-3-hydroxybutyrate diffusion extracellular to periplasm | (R)-3-hydroxybutyrate [extracellular space] <=> (R)-3-hydroxybutyrate [periplasm] | several | - | - | -
BHBtppp: Transport of (R)-3-hydroxybutanoate [extraorganism-cytosol](passive), periplasmatic | (R)-3-hydroxybutyrate [periplasm] <=> (R)-3-hydroxybutyrate [cytosol] | several | - | - | -
BZAMt2rpp: Benzamide transport via proton symport, periplasm | Benzamide [periplasm] + H+ [periplasm] <=> Benzamide [cytosol] + H+ [cytosol] | several | - | - | -
BZtepp: beta-glucuronidase reaction product export Benzoate, periplasmatic | benzoate [cytosol] => benzoate [periplasm] | several | - | - | -
BZtex: benzoate diffusion extracellular to periplasm | benzoate [extracellular space] <=> benzoate [periplasm] | several | - | - | -
C02528tex: chenodeoxycholate diffusion extracellular to periplasm | chenodeoxycholate [extracellular space] <=> chenodeoxycholate [periplasm] | several | - | - | -
CA2tex: calcium(2+) diffusion extracellular to periplasm | calcium(2+) [extracellular space] <=> calcium(2+) [periplasm] | several | 3.6.3.8 | - | -
CAt4ipp: Calcium transport via proton antiport, irreversible, periplasmatic | calcium(2+) [periplasm] + H+ [cytosol] => calcium(2+) [cytosol] + H+ [periplasm] | several | - | - | -
CBL1tex: Cob(I)alamin diffusion extracellular to periplasm | Cob(I)alamin [extracellular space] <=> Cob(I)alamin [periplasm] | several | - | - | -
CBL1abcpp: Cob(1)alamin transport via ABC system, periplasmatic | ATP [cytosol] + Cob(I)alamin [periplasm] + H2O [cytosol] => ADP [cytosol] + Cob(I)alamin [cytosol] + H+ [cytosol] + phosphate [cytosol] | several | 3.6.3.33 | - | -
CBl1tepp: Cobalamin secretion, periplasmatic | Cob(I)alamin [cytosol] => Cob(I)alamin [periplasm] | several | - | - | -
CBL2tex: Cob(II)alamin diffusion extracellular to periplasm | Cob(II)alamin [extracellular space] <=> Cob(II)alamin [periplasm] | several | - | - | -
CBL2abcpp: Cob(II)alamin transport via ABC system, periplasmatic | ATP [cytosol] + Cob(II)alamin [periplasm] + H2O [cytosol] => ADP [cytosol] + Cob(II)alamin [cytosol] + H+ [cytosol] + phosphate [cytosol] | several | - | - | -
CD2abc1pp: cadmium transport out via ABC system, periplasmatic | ATP [cytosol] + Cadmium [cytosol] + H2O [cytosol] => ADP [cytosol] + Cadmium [periplasm] + H+ [cytosol] + phosphate [cytosol] | several | - | - | -
CD2tex: Cadmium diffusion extracellular to periplasm | Cadmium [extracellular space] <=> Cadmium [periplasm] | several | - | - | -
CGLYtex: L-cysteinylglycine diffusion extracellular to periplasm | L-cysteinylglycine [extracellular space] <=> L-cysteinylglycine [periplasm] | several | - | - | -
CGLYabcpp: L-cysteinylglycine transport via ABC system, periplasmatic | ATP [cytosol] + L-cysteinylglycine [periplasm] + H2O [cytosol] => ADP [cytosol] + L-cysteinylglycine [cytosol] + H+ [cytosol] + phosphate [cytosol] | several | - | - | -
CHLPHNCLtex: Chloramphenicol diffusion extracellular to periplasm | Chloramphenicol [extracellular space] <=> Chloramphenicol [periplasm] | several | - | - | -
CHOLATEtex: Cholate diffusion extracellular to periplasm | Cholate [extracellular space] <=> Cholate [periplasm] | several | - | - | -
CITtex: Citrate diffusion extracellular to periplasm | Citrate [extracellular space] <=> Citrate [periplasm] | several | - | - | -
CITt2pp: citrate transport in via proton symport, periplasmatic | Citrate [periplasm] + H+ [periplasm] => Citrate [cytosol] + H+ [cytosol] | several | - | - | -
CITt7pp: Citrate transport via succinate antiport, periplasmatic | Citrate [periplasm] + Succinate [cytosol] <=> Citrate [cytosol] + Succinate [periplasm] | several | - | - | -
SUCCt2_2pp: succinate transport via proton symport (2 H), periplasmatic | 2 H+ [periplasm] + Succinate [periplasm] => 2 H+ [cytosol] + Succinate [cytosol] | several | - | - | -
SUCCtpp: Succinate transport via diffusion, periplasmatic | Succinate [cytosol] <=> Succinate [periplasm] | several | - | - | -
SUCCt2_3pp: Succintate transport via proton symport (3 H), periplasmatic | 3 H+ [periplasm] + Succinate [periplasm] => 3 H+ [cytosol] + Succinate [cytosol] | several | - | - | -
SUCCtex: Succinate diffusion extracellular to periplasm | Succinate [extracellular space] <=> Succinate [periplasm] | several | - | - | -
CLtex: Chloride diffusion extracellular to periplasm | Chloride [extracellular space] <=> Chloride [periplasm] | several | - | - | -
r2137pp: Major Facilitator(MFS) TCDB:2.A.1.14.6, periplasmatic | Chloride [periplasm] <=> Chloride [cytosol] | several | - | - | -
CO2tex: carbon dioxide diffusion extracellular to periplasm | CO2 [extracellular space] <=> CO2 [periplasm] | several | - | - | -
CO2tpp: CO2 Transporter via Diffusion, periplasmatic | CO2 [periplasm] <=> CO2 [cytosol] | several | - | - | -
COBALT2tex: Co2+ diffusion extracellular to periplasm | Co2+ [extracellular space] <=> Co2+ [periplasm] | several | - | - | -
COBALTt5pp: cobalt transport in/out via permease (no H+), periplasmatic | Co2+ [cytosol] <=> Co2+ [periplasm] | several | - | - | -
CRNtex: L-Carnitine diffusion extracellular to periplasm | L-Carnitine [extracellular space] <=> L-Carnitine [periplasm] | several | - | - | -
CRNt7pp: Carnitine/butyrobetaine antiporter, periplasmatic | L-Carnitine [periplasm] + gamma-butyrobetaine [cytosol] <=> L-Carnitine [cytosol] + gamma-butyrobetaine [periplasm] | several | - | - | -
GBBTNtex: gamma-butyrobetaine diffusion extracellular to periplasm | gamma-butyrobetaine [extracellular space] <=> gamma-butyrobetaine [periplasm] | several | - | - | -
CSNtex: cytosine diffusion extracellular to periplasm | cytosine [extracellular space] <=> cytosine [periplasm] | several | - | - | -
CSNt2pp: cytosine transport in via proton symport, periplasmatic | cytosine [periplasm] + H+ [periplasm] => cytosine [cytosol] + H+ [cytosol] | several | - | - | -
CTBTtex: crotonobetaine diffusion extracellular to periplasm | crotonobetaine [extracellular space] <=> crotonobetaine [periplasm] | several | - | - | -
CTBTtpp: Crotonobetaine transport, periplasmatic | crotonobetaine [cytosol] => crotonobetaine [periplasm] | several | - | - | -
CU2tex: Cu2+ diffusion extracellular to periplasm | Cu2+ [extracellular space] <=> Cu2+ [periplasm] | several | - | - | -
Cuabcpp: Copper transport via ABC system, periplasmatic | ATP [cytosol] + Cu2+ [periplasm] + H2O [cytosol] => ADP [cytosol] + Cu2+ [cytosol] + H+ [cytosol] + phosphate [cytosol] | several | - | - | -
Cut1pp: Copper export via ATPase, periplasmatic | ATP [cytosol] + Cu2+ [cytosol] + H2O [cytosol] => ADP [cytosol] + Cu2+ [periplasm] + H+ [cytosol] + phosphate [cytosol] | several | - | - | -
CYS_Ltex: L-cysteine diffusion extracellular to periplasm | L-cysteine [extracellular space] <=> L-cysteine [periplasm] | several | - | - | -
CYSt2rpp: L-cysteine reversible transport via proton symport, periplasmatic | L-cysteine [periplasm] + H+ [periplasm] <=> L-cysteine [cytosol] + H+ [cytosol] | several | - | - | -
CYTDtex: Cytidine diffusion extracellular to periplasm | Cytidine [extracellular space] <=> Cytidine [periplasm] | several | - | - | -
CYTDt2rpp: Cytidine Transport in via Proton Symport, Reversible, periplasmatic | Cytidine [periplasm] + H+ [periplasm] <=> Cytidine [cytosol] + H+ [cytosol] | several | - | - | -
CZPtex: Clonazepam diffusion extracellular to periplasm | Clonazepam [extracellular space] <=> Clonazepam [periplasm] | several | - | - | -
DAD_2tex: 2-deoxyadenosine diffusion extracellular to periplasm | 2-deoxyadenosine [extracellular space] <=> 2-deoxyadenosine [periplasm] | several | - | - | -
DADNt2rpp: deoxyadenosine transport in via proton symport reversible, periplasmatic | 2-deoxyadenosine [periplasm] + H+ [periplasm] <=> 2-deoxyadenosine [cytosol] + H+ [cytosol] | several | - | - | -
DCHACtex: deoxycholic acid diffusion extracellular to periplasm | deoxycholic acid [extracellular space] <=> deoxycholic acid [periplasm] | several | - | - | -
DCYTtex: Deoxycytidine diffusion extracellular to periplasm | Deoxycytidine [extracellular space] <=> Deoxycytidine [periplasm] | several | - | - | -
DCYTt2rpp: deoxycytidine transport in via proton symport reversible, periplasmatic | Deoxycytidine [periplasm] + H+ [periplasm] <=> Deoxycytidine [cytosol] + H+ [cytosol] | several | - | - | -
DFDCYTDtex: Gemcitabine diffusion extracellular to periplasm | Gemcitabine [extracellular space] <=> Gemcitabine [periplasm] | several | - | - | -
DFDCYTDDepp: Cytidine Deaminase (Gemcitabine), periplasmatic | Gemcitabine + H2O + H+ => 2,2-Difluorodeoxyuridine + Ammonium | periplasm | - | - | -
DFDURItex: 2,2-Difluorodeoxyuridine diffusion extracellular to periplasm | 2,2-Difluorodeoxyuridine [extracellular space] <=> 2,2-Difluorodeoxyuridine [periplasm] | several | - | - | -
DGCHOLtex: glycochenodeoxycholate diffusion extracellular to periplasm | glycochenodeoxycholate [extracellular space] <=> glycochenodeoxycholate [periplasm] | several | - | - | -
DGSNtex: Deoxyguanosine diffusion extracellular to periplasm | Deoxyguanosine [extracellular space] <=> Deoxyguanosine [periplasm] | several | - | - | -
DGSNt2pp: deoxyguanosine transport in via proton symport, periplasmatic | Deoxyguanosine [periplasm] + H+ [periplasm] => Deoxyguanosine [cytosol] + H+ [cytosol] | several | - | - | -
DINtex: Deoxyinosine diffusion extracellular to periplasm | Deoxyinosine [extracellular space] <=> Deoxyinosine [periplasm] | several | - | - | -
DINSt2pp: deoxyinosine transport in via proton symport, periplasmatic | Deoxyinosine [periplasm] + H+ [periplasm] => Deoxyinosine [cytosol] + H+ [cytosol] | several | - | - | -
DMSOtex: Dimethyl sulfoxide diffusion extracellular to periplasm | Dimethyl sulfoxide [extracellular space] <=> Dimethyl sulfoxide [periplasm] | several | - | - | -
DMStex: Dimethyl sulfide diffusion extracellular to periplasm | Dimethyl sulfide [extracellular space] <=> Dimethyl sulfide [periplasm] | several | - | - | -
DRIBtex: 2-deoxy-D-ribose diffusion extracellular to periplasm | 2-deoxy-D-ribose [extracellular space] <=> 2-deoxy-D-ribose [periplasm] | several | - | - | -
DRIBabcpp: Deoxyribose transport via ABC system, periplasmatic | ATP [cytosol] + 2-deoxy-D-ribose [periplasm] + H2O [cytosol] => ADP [cytosol] + 2-deoxy-D-ribose [cytosol] + H+ [cytosol] + phosphate [cytosol] | several | - | - | -
DURItex: Deoxyuridine diffusion extracellular to periplasm | Deoxyuridine [extracellular space] <=> Deoxyuridine [periplasm] | several | - | - | -
DURIt2pp: deoxyuridine transport in via proton symport, periplasmatic | Deoxyuridine [periplasm] + H+ [periplasm] => Deoxyuridine [cytosol] + H+ [cytosol] | several | - | - | -
ETHAtex: etha[c] diffusion extracellular to periplasm | Ethanolamine [extracellular space] <=> Ethanolamine [periplasm] | several | - | - | -
ETHAt2pp: Ethanolamine transport in via proton symport, periplasmatic | Ethanolamine [periplasm] + H+ [periplasm] => Ethanolamine [cytosol] + H+ [cytosol] | several | - | - | -
ETOHtex: ethanol diffusion extracellular to periplasm | Ethanol [extracellular space] <=> Ethanol [periplasm] | several | - | - | -
ETOHt2rpp: ethanol reversible transport via proton symport, periplasmatic | Ethanol [periplasm] + H+ [periplasm] <=> Ethanol [cytosol] + H+ [cytosol] | several | - | - | -
FCSNtex: 5-Fluorocytosine diffusion extracellular to periplasm | 5-Fluorocytosine [extracellular space] <=> 5-Fluorocytosine [periplasm] | several | - | - | -
FCSNtpp: 5-fluorocytosine transport via Faciliated Diffusion, periplasmatic | 5-Fluorocytosine [periplasm] <=> 5-Fluorocytosine [cytosol] | several | - | - | -
FE2tex: Fe2+ diffusion extracellular to periplasm | Fe2+ [extracellular space] <=> Fe2+ [periplasm] | several | - | - | -
FE2abcpp: iron (II) transport via ABC system, periplasmatic | ATP [cytosol] + Fe2+ [periplasm] + H2O [cytosol] => ADP [cytosol] + Fe2+ [cytosol] + H+ [cytosol] + phosphate [cytosol] | several | - | - | -
FE3tex: Fe3+ diffusion extracellular to periplasm | Fe3+ [extracellular space] <=> Fe3+ [periplasm] | several | - | - | -
FE3abcpp: iron (III) transport via ABC system, periplasmatic | ATP [cytosol] + Fe3+ [periplasm] + H2O [cytosol] => ADP [cytosol] + Fe3+ [cytosol] + H+ [cytosol] + phosphate [cytosol] | several | 3.6.3.30 | - | -
FECRMtex: Ferrichrome diffusion extracellular to periplasm | Ferrichrome [extracellular space] <=> Ferrichrome [periplasm] | several | - | - | -
FECRMabcpp: Ferrichrome transport via ABC module, periplasmatic | ATP [cytosol] + Ferrichrome [periplasm] + H2O [cytosol] => ADP [cytosol] + Ferrichrome [cytosol] + H+ [cytosol] + phosphate [cytosol] | several | 3.6.3.34 | - | -
FORtex: Formate diffusion extracellular to periplasm | Formate [extracellular space] <=> Formate [periplasm] | several | - | - | -
FORt2rpp: formate transport in via proton symport, periplasmatic | Formate [periplasm] + H+ [periplasm] <=> Formate [cytosol] + H+ [cytosol] | several | - | - | -
FRUtex: D-Fructose diffusion extracellular to periplasm | D-Fructose [extracellular space] <=> D-Fructose [periplasm] | several | - | - | -
FRUptspp: D-fructose transport via PEP:Pyr PTS, periplasmatic | D-Fructose [periplasm] + Phosphoenolpyruvate [cytosol] => D-Fructose 1-phosphate [cytosol] + Pyruvate [cytosol] | several | - | - | -
FUC1P_Ltex: L-Fucose 1-phosphate diffusion extracellular to periplasm | L-Fucose 1-phosphate [extracellular space] <=> L-Fucose 1-phosphate [periplasm] | several | - | - | -
F1PPtpp: Fucose 1-phosphate transport via phosphate antiport, periplasmatic | L-Fucose 1-phosphate [periplasm] + 2 phosphate [cytosol] <=> L-Fucose 1-phosphate [cytosol] + 2 phosphate [periplasm] | several | - | - | -
FUC_Ltex: L-fucose diffusion extracellular to periplasm | L-fucose [extracellular space] <=> L-fucose [periplasm] | several | - | - | -
FUCt2_1pp: L-fucose transport via proton symport (2 per proton), periplasmatic | 2 L-fucose [periplasm] + H+ [periplasm] <=> 2 L-fucose [cytosol] + H+ [cytosol] | several | - | - | -
FUMtex: Fumarate diffusion extracellular to periplasm | Fumarate [extracellular space] <=> Fumarate [periplasm] | several | - | - | -
FUMt2_2pp: Fumarate transport via proton symport (2 H), periplasmatic | Fumarate [periplasm] + 2 H+ [periplasm] => Fumarate [cytosol] + 2 H+ [cytosol] | several | - | - | -
FUMt2rpp: fumarate reversible transport via symport, periplasmatic | Fumarate [periplasm] + H+ [periplasm] <=> Fumarate [cytosol] + H+ [cytosol] | several | - | - | -
G6Ptex: D-Glucose 6-phosphate diffusion extracellular to periplasm | D-Glucose 6-phosphate [extracellular space] <=> D-Glucose 6-phosphate [periplasm] | several | - | - | -
G6Pt6_2pp: Glucose-6-phosphate transport via phosphate antiport, periplasmatic | D-Glucose 6-phosphate [periplasm] + 2 phosphate [cytosol] => D-Glucose 6-phosphate [cytosol] + 2 phosphate [periplasm] | several | - | - | -
GALCTN_Dtex: D-Galactonate diffusion extracellular to periplasm | D-Galactonate [extracellular space] <=> D-Galactonate [periplasm] | several | - | - | -
GALCTNt2rpp: D-galactonate transport via proton symport, reversible, periplasmatic | D-Galactonate [periplasm] + H+ [periplasm] <=> D-Galactonate [cytosol] + H+ [cytosol] | several | - | - | -
GALCT_Dtex: D-Galactarate diffusion extracellular to periplasm | D-Galactarate [extracellular space] <=> D-Galactarate [periplasm] | several | - | - | -
GALACtpp: galactarate transport in via proton symport, periplasmatic | D-Galactarate [periplasm] + H+ [periplasm] <=> D-Galactarate [cytosol] + H+ [cytosol] | several | - | - | -
GALTtex: galactitol diffusion extracellular to periplasm | galactitol [extracellular space] <=> galactitol [periplasm] | several | - | - | -
GALTptspp: Galactitol transport via PEP:Pyr PTS, periplasmatic | galactitol [periplasm] + Phosphoenolpyruvate [cytosol] => Galactitol 1-phosphate [cytosol] + Pyruvate [cytosol] | several | - | - | -
GALURt2rpp: galacturonate transport in via proton symport, periplasmatic | D-Galacturonate [cytosol] + H+ [cytosol] <=> D-Galacturonate [periplasm] + H+ [periplasm] | several | - | - | -
GALURtex: D-Galacturonate diffusion extracellular to periplasm | D-Galacturonate [extracellular space] <=> D-Galacturonate [periplasm] | several | - | - | -
GALtex: D-Galactose diffusion extracellular to periplasm | D-Galactose [extracellular space] <=> D-Galactose [periplasm] | several | - | - | -
GALabcpp: D-galactose transport via ABC system, periplasmatic | ATP [cytosol] + D-Galactose [periplasm] + H2O [cytosol] => ADP [cytosol] + D-Galactose [cytosol] + H+ [cytosol] + phosphate [cytosol] | several | 3.6.3.17 | - | -
GALt2_2pp: D-Galactose Transport via Proton Symport, periplasmatic | D-Galactose [periplasm] + 2 H+ [periplasm] <=> D-Galactose [cytosol] + 2 H+ [cytosol] | several | - | - | -
GAMtex: D-Glucosamine diffusion extracellular to periplasm | D-Glucosamine [extracellular space] <=> D-Glucosamine [periplasm] | several | - | - | -
GAMptspp: D-glucosamine transport via PEP:Pyr PTS, periplasmatic | D-Glucosamine [periplasm] + Phosphoenolpyruvate [cytosol] => D-Glucosamine 6-phosphate [cytosol] + Pyruvate [cytosol] | several | - | - | -
GAMt2rpp: glucosamine transport (proton symport), periplasmatic | D-Glucosamine [periplasm] + H+ [periplasm] <=> D-Glucosamine [cytosol] + H+ [cytosol] | several | - | - | -
GBBTNtpp: gamma-butyrobetaine transport, periplasmatic | gamma-butyrobetaine [cytosol] => gamma-butyrobetaine [periplasm] | several | - | - | -
GCALDtex: glycolaldehyde diffusion extracellular to periplasm | glycolaldehyde [extracellular space] <=> glycolaldehyde [periplasm] | several | - | - | -
GCALDtpp: Glycoaldehydye reversible transport, periplasmatic | glycolaldehyde [periplasm] <=> glycolaldehyde [cytosol] | several | - | - | -
GCHOLAtex: Glycocholate diffusion extracellular to periplasm | glycocholate [extracellular space] <=> glycocholate [periplasm] | several | - | - | -
GLCNtex: D-gluconate diffusion extracellular to periplasm | D-gluconate [extracellular space] <=> D-gluconate [periplasm] | several | - | - | -
GLCNt2rpp: D-gluconate transport via proton symport, reversible, periplasmatic | D-gluconate [periplasm] + H+ [periplasm] <=> D-gluconate [cytosol] + H+ [cytosol] | several | - | - | -
GLCRtex: D-glucarate(2-) diffusion extracellular to periplasm | D-glucarate(2-) [extracellular space] <=> D-glucarate(2-) [periplasm] | several | - | - | -
GLCRt2pp: glucarate transport in via proton symport, periplasmatic | D-glucarate(2-) [periplasm] + H+ [periplasm] <=> D-glucarate(2-) [cytosol] + H+ [cytosol] | several | - | - | -
GLCURtex: D-glucuronate diffusion extracellular to periplasm | D-glucuronate [extracellular space] <=> D-glucuronate [periplasm] | several | - | - | -
GLCURt2rpp: glucuronate transport in via proton symport, periplasmatic | D-glucuronate [periplasm] + H+ [periplasm] <=> D-glucuronate [cytosol] + H+ [cytosol] | several | - | - | -
GLC_Dtex: D-glucose diffusion extracellular to periplasm | D-glucose [extracellular space] <=> D-glucose [periplasm] | several | - | - | -
GLCabcpp: D-glucose transport via ABC system, periplasmatic | ATP [cytosol] + D-glucose [periplasm] + H2O [cytosol] => ADP [cytosol] + D-glucose [cytosol] + H+ [cytosol] + phosphate [cytosol] | several | 3.6.3.17 | - | -
GLCptspp: D-glucose transport via PEP:Pyr PTS, periplasmatic | D-glucose [periplasm] + Phosphoenolpyruvate [cytosol] => D-Glucose 6-phosphate [cytosol] + Pyruvate [cytosol] | several | - | - | -
GLCt2pp: D-glucose transport in via proton symport, periplasmatic | D-glucose [periplasm] + H+ [periplasm] => D-glucose [cytosol] + H+ [cytosol] | several | - | - | -
GLN_Ltex: L-glutamine diffusion extracellular to periplasm | L-glutamine [extracellular space] <=> L-glutamine [periplasm] | several | - | - | -
GLNabcpp: L-glutamine transport via ABC system, periplasmatic | ATP [cytosol] + L-glutamine [periplasm] + H2O [cytosol] => ADP [cytosol] + L-glutamine [cytosol] + H+ [cytosol] + phosphate [cytosol] | several | 3.6.3.21 | - | -
GLU_Ltex: L-glutamate diffusion extracellular to periplasm | L-glutamate [extracellular space] <=> L-glutamate [periplasm] | several | - | - | -
GLUabcpp: L-glutamate transport via ABC system, periplasmatic | ATP [cytosol] + L-glutamate [periplasm] + H2O [cytosol] => ADP [cytosol] + L-glutamate [cytosol] + H+ [cytosol] + phosphate [cytosol] | several | 3.6.3.21 | - | -
GLUt2rpp: L-glutamate transport via proton symport, reversible, periplasmatic | L-glutamate [periplasm] + H+ [periplasm] <=> L-glutamate [cytosol] + H+ [cytosol] | several | - | - | -
r1144pp: Major Facilitator (Mfs) Tcdb:2.A.18.6.3, periplasmatic | L-glutamate [periplasm] + Sodium [periplasm] => L-glutamate [cytosol] + Sodium [cytosol] | several | - | - | -
GLYASNtex: Glycyl-L-asparagine diffusion extracellular to periplasm | Glycyl-L-asparagine [extracellular space] <=> Glycyl-L-asparagine [periplasm] | several | - | - | -
GLYASNabcpp: Glycyl-L-asparagine transport via ABC system, periplasmatic | ATP [cytosol] + Glycyl-L-asparagine [periplasm] + H2O [cytosol] => ADP [cytosol] + Glycyl-L-asparagine [cytosol] + H+ [cytosol] + phosphate [cytosol] | several | - | - | -
GLYASPtex: Glycyl-L-aspartate diffusion extracellular to periplasm | Glycyl-L-aspartate [extracellular space] <=> Glycyl-L-aspartate [periplasm] | several | - | - | -
GLYASPabcpp: Glycyl-L-aspartate transport via ABC system, periplasmatic | ATP [cytosol] + Glycyl-L-aspartate [periplasm] + H2O [cytosol] => ADP [cytosol] + Glycyl-L-aspartate [cytosol] + H+ [cytosol] + phosphate [cytosol] | several | - | - | -
GLYBtex: glycine betaine diffusion extracellular to periplasm | glycine betaine [extracellular space] <=> glycine betaine [periplasm] | several | - | - | -
GLYBabcpp: Glycine betaine transport via ABC system, periplasmatic | ATP [cytosol] + glycine betaine [periplasm] + H2O [cytosol] => ADP [cytosol] + glycine betaine [cytosol] + H+ [cytosol] + phosphate [cytosol] | several | - | - | -